tRNA charging in an organism or community that the file does not name
Subsystem of output_orthofinder_from_ec042 (PaulineGHG/aucomana), a genome-scale metabolic model of an organism or community that the file does not name. It holds 21 reactions and 24 genes.

- a tRNAAla + ATP + L-alanine -> an L-alanyl-[tRNAAla] + diphosphate + AMP in the cytosol. alanyl-tRNA synthetase, encoded by ECIAI1_2788.
- a tRNAArg + L-arginine + ATP -> an L-arginyl-[tRNAArg] + diphosphate + AMP in the cytosol. arginyl-tRNA synthetase, encoded by ECIAI1_1963.
- tRNAAsn + ATP + L-asparagine -> an L-asparaginyl-[tRNAAsn] + diphosphate + AMP in the cytosol. asparaginyl-tRNA synthetase, encoded by ECIAI1_0971.
- ATP + tRNAasp + L-aspartate -> an L-aspartyl-[tRNAasp] + diphosphate + AMP in the cytosol. aspartyl-tRNA synthetase, encoded by ECIAI1_1953.
- a tRNACys + ATP + L-cysteine -> an L-cysteinyl-[tRNACys] + diphosphate + AMP in the cytosol. cysteinyl-tRNA synthetase, encoded by ECIAI1_0528.
- ATP + a tRNAglu + L-glutamate -> an L-glutamyl-[tRNAGlu] + diphosphate + AMP in the cytosol. glutamyl-tRNA synthetase, encoded by ECIAI1_2463.
- a tRNAGln + ATP + L-glutamine -> an L-glutaminyl-[tRNAGln] + diphosphate + AMP in the cytosol. glutaminyl-tRNA synthetase, encoded by ECIAI1_0658.
- a tRNAGly + glycine + ATP -> a glycyl-[tRNAGly] + diphosphate + AMP in the cytosol. glycine-tRNA synthetase, encoded by (ECIAI1_3723) or (ECIAI1_3724).
- a tRNAHis + ATP + L-histidine -> an L-histidyl-[tRNAHis] + diphosphate + AMP in the cytosol. histidyl-tRNA synthetase, encoded by ECIAI1_2566.
- a tRNAIle + L-isoleucine + ATP -> an L-isoleucyl-[tRNAIle] + diphosphate + AMP in the cytosol. isoleucyl-tRNA synthetase, encoded by ECIAI1_0027.
- a tRNALeu + ATP + L-leucine -> an L-leucyl-[tRNALeu] + diphosphate + AMP in the cytosol. leucyl-tRNA synthetase, encoded by ECIAI1_0626.
- L-lysine + ATP + a tRNALys -> an L-lysyl-[tRNALys] + diphosphate + AMP in the cytosol. lysyl-tRNA synthetase, encoded by (ECIAI1_4392) or (ECIAI1_3009) or (ECIAI1_4362).
- elongator tRNAMet + ATP + L-methionine -> an L-methionyl-[elongator tRNAMet] + diphosphate + AMP in the cytosol. Methionyl-tRNA synthetase, encoded by ECIAI1_2189.
- ATP + a tRNAPhe + L-phenylalanine -> an L-phenylalanyl-[tRNAPhe] + diphosphate + AMP in the cytosol. Phenylalanyl-tRNA synthetase, encoded by (ECIAI1_1769) or (ECIAI1_1770).
- a tRNAPro + L-proline + ATP -> an L-prolyl-[tRNAPro] + diphosphate + AMP in the cytosol. prolyl-tRNA synthetase, encoded by ECIAI1_0196.
- initiator tRNAMet + L-methionine + ATP -> an L-methionyl-[initiator tRNAMet] + diphosphate + AMP in the cytosol. Methionyl-tRNA synthetase, encoded by ECIAI1_2189.
- a tRNAser + L-serine + ATP -> an L-seryl-[tRNAser] + diphosphate + AMP in the cytosol. seryl-tRNA synthetase, encoded by ECIAI1_0933.
- a tRNAThr + L-threonine + ATP -> an L-threonyl-[tRNAThr] + diphosphate + AMP in the cytosol. threonyl-tRNA synthetase, encoded by ECIAI1_1775.
- a tRNATrp + ATP + L-tryptophan -> AMP + diphosphate + an L-tryptophanyl-[tRNATrp] in the cytosol. tryptophanyl-tRNA synthetase, encoded by ECIAI1_3522.
- a tRNATyr + L-tyrosine + ATP -> an L-tyrosyl-[tRNATyr] + diphosphate + AMP in the cytosol. tyrosyl-tRNA synthetase, encoded by ECIAI1_1689.
- a tRNAVal + L-valine + ATP -> an L-valyl-[tRNAVal] + diphosphate + AMP in the cytosol. valyl-tRNA synthetase, encoded by ECIAI1_4489.